Tryptophan metabolism in an organism or community that the file does not name
Subsystem of RU47_model (JuanJ092/RU47-modelos), a genome-scale metabolic model of an organism or community that the file does not name. It holds 4 reactions and 9 genes.
The model file names no subsystems; reactions are grouped by the subsystem or pathway that their identifiers have in BiGG, VMH, KEGG or MetaCyc, so a group may be only a fragment of its pathway.

1. L-Tryptophan decarboxy-lyase, EC 4.1.1.28
   H+ + L-Tryptophan -> CO2 + Tryptamine cytosol  (cytosol)

2. Tryptamine:oxygen oxidoreductase(deaminating)(flavin-containing), EC 1.4.3.21, 1.4.3.22, 1.4.3.4, 1.4.3.5, 1.4.3.6, 1.5.3.17
   H2O + O2 + Tryptamine cytosol -> Hydrogen peroxide + Indole 3 acetaldehyde + Ammonium  (cytosol)
   Genes: WP_090451902.1 or WP_090454634.1 or WP_090454640.1

3. Aldehyde dehydrogenase (indole-3-acetaldehyde, NAD), EC 1.2.1.3
   H2O + Indole 3 acetaldehyde + Nicotinamide adenine dinucleotide -> 2 H+ + Indole 3 acetate + Nicotinamide adenine dinucleotide - reduced  (cytosol)
   Genes: WP_034148108.1 or WP_090453066.1 or WP_090454923.1 or WP_090456300.1 or WP_090456526.1

4. Tryptophan transaminase, EC 2.6.1.27
   2-Oxoglutarate + L-Tryptophan <-> L-Glutamate + Indolepyruvate  (cytosol)
   Genes: WP_090454998.1

Genes: WP_034148108.1, WP_090453066.1, WP_090454923.1, WP_090456300.1, WP_090456526.1, WP_090454998.1, WP_090451902.1, WP_090454634.1, WP_090454640.1